AGORA 1.03 Lysinibacillus fusiformis ZB2: Thiamine metabolism
Organism: Lysinibacillus fusiformis ZB2
9 reactions and 13 genes.

- 5-amino-1-(5-phospho-D-ribosyl)imidazole + H2O -> 4-Amino-5-hydroxymethyl-2-methylpyrimidine + glycolaldehyde + 0.5 O2 + phosphate in the cytosol. 4-amino-5-hydroxymethyl-2-methylpyrimidine synthetase, encoded by g.25748.CDS.3681.
- 4-Amino-5-hydroxymethyl-2-methylpyrimidine + ATP -> 4-Amino-2-methyl-5-phosphomethylpyrimidine + ADP + H+ in the cytosol. hydroxymethylpyrimidine kinase (ATP) (EC 2.7.1.49), encoded by 1231627.3.peg.2171 or 1231627.3.peg.2458.
- 4-Amino-2-methyl-5-phosphomethylpyrimidine + ATP -> 2-Methyl-4-amino-5-hydroxymethylpyrimidine diphosphate + ADP in the cytosol. phosphomethylpyrimidine kinase (EC 2.7.4.7), encoded by 1231627.3.peg.2171 or 1231627.3.peg.2458.
- 2-Methyl-4-amino-5-hydroxymethylpyrimidine diphosphate + 4-Methyl-5-(2-phosphoethyl)-thiazole + H+ -> Diphosphate + Thiamin monophosphate in the cytosol. thiamine-phosphate diphosphorylase (EC 2.5.1.3), encoded by 1231627.3.peg.2172.
- 5-amino-1-(5-phospho-D-ribosyl)imidazole + H2O + NAD+ -> 4-Amino-2-methyl-5-phosphomethylpyrimidine + 2 Formate + 3 H+ + NADH in the cytosol. 4-amino-2-methyl-5-phosphomethylpyrimidine synthetase, encoded by 1231627.3.peg.3518.
- ATP + L-cysteine + 1-deoxy-D-xylulose 5-phosphate + L-tyrosine -> 4-Hydroxy-benzyl alcohol + 4-Methyl-5-(2-phosphoethyl)-thiazole + L-alanine + AMP + CO2 + H2O + H+ + Diphosphate in the cytosol. thiazole phosphate synthesis, encoded by g.25748.CDS.3346 or g.25748.CDS.2637 or g.25748.CDS.4072 or g.25748.CDS.345.
- ATP + Thiamin -> AMP + H+ + Thiamine diphosphate in the cytosol. Thiamin Pyrophosphokinase (Ec 2.7.6.2), encoded by g.25748.CDS.3875.
- H2O + Thiamin -> 4-Amino-5-hydroxymethyl-2-methylpyrimidine + 4-Methyl-5-(2-hydroxyethyl)-thiazole + H+ in the cytosol. thiaminase (EC 3.5.99.2), encoded by g.25748.CDS.3309 or g.25748.CDS.1914.
- 4-Methyl-5-(2-hydroxyethyl)-thiazole + ATP -> 4-Methyl-5-(2-phosphoethyl)-thiazole + ADP + H+ in the cytosol. hydroxyethylthiazole kinase (EC 2.7.1.50), encoded by g.25748.CDS.2192.

Genes: g.25748.CDS.3681, 1231627.3.peg.3518, g.25748.CDS.2192, 1231627.3.peg.2171, 1231627.3.peg.2458, g.25748.CDS.3346, g.25748.CDS.2637, g.25748.CDS.4072, g.25748.CDS.345, g.25748.CDS.3875, g.25748.CDS.3309, g.25748.CDS.1914, 1231627.3.peg.2172